One subsystem of AGORA2 Streptococcus pneumoniae AP200, a genome-scale metabolic model of Streptococcus pneumoniae AP200, version 2.01: 145 reactions and 121 genes.

1. 4-aminobenzoic acid transport via proton symport
   4-Aminobenzoate [extracellular space] + H+ [extracellular space] → 4-Aminobenzoate [cytosol] + H+ [cytosol]

2. Acetaldehyde Reversible Transport
   Acetaldehyde [extracellular space] ⇌ Acetaldehyde [cytosol]

3. N-acetylglucosamine transport via proton symport irreversible
   N-acetyl-D-glucosamine [extracellular space] + H+ [extracellular space] → N-acetyl-D-glucosamine [cytosol] + H+ [cytosol]

4. N-Acetyl-D-glucosamine transport via PEP:Pyr PTS, EC 2.7.1.69
   N-acetyl-D-glucosamine [extracellular space] + Phosphoenolpyruvate [cytosol] → N-acetyl-D-glucosamine 6-phosphate(2-) [cytosol] + Pyruvate [cytosol]
   Genes: SPAP_RS08355 and SPAP_RS08355 and unknown gene and SPAP_RS05960

5. N-acetylneuraminic acid uptake via ABC transporter
   N-acetylneuraminate [extracellular space] + ATP [cytosol] + H2O [cytosol] → N-acetylneuraminate [cytosol] + ADP [cytosol] + H+ [cytosol] + phosphate [cytosol]

6. acetate transporter
   Acetate [extracellular space] ⇌ Acetate [cytosol]

7. adenine transport in via proton symport
   Adenine [extracellular space] + H+ [extracellular space] → Adenine [cytosol] + H+ [cytosol]

8. L-alanyl-L-aspartate transport via ABC system
   L-alanyl-L-aspartate [extracellular space] + ATP [cytosol] + H2O [cytosol] → ADP [cytosol] + L-alanyl-L-aspartate [cytosol] + H+ [cytosol] + phosphate [cytosol]
   Genes: SPAP_RS09355 or SPAP_RS09365 or SPAP_RS09360 or (SPAP_RS11620 or SPAP_RS09375 or SPAP_RS07640 or SPAP_RS04095 or SPAP_RS01930)

9. L-alanyl-L-glutamine transport via ABC system
   L-alanyl-L-glutamine [extracellular space] + ATP [cytosol] + H2O [cytosol] → ADP [cytosol] + L-alanyl-L-glutamine [cytosol] + H+ [cytosol] + phosphate [cytosol]
   Genes: SPAP_RS09355 or SPAP_RS09365 or SPAP_RS09360 or (SPAP_RS01930 or SPAP_RS04095 or SPAP_RS09375 or SPAP_RS11620 or SPAP_RS07640)

10. L-alanyl-L-glutamate transport via ABC system
   L-alanyl-L-glutamate [extracellular space] + ATP [cytosol] + H2O [cytosol] → ADP [cytosol] + L-alanyl-L-glutamate [cytosol] + H+ [cytosol] + phosphate [cytosol]
   Genes: SPAP_RS09355 or SPAP_RS09365 or SPAP_RS09360 or (SPAP_RS09375 or SPAP_RS11620 or SPAP_RS07640 or SPAP_RS01930 or SPAP_RS04095)

11. L-alanylglycine transport via ABC system
   L-alanylglycine [extracellular space] + ATP [cytosol] + H2O [cytosol] → ADP [cytosol] + L-alanylglycine [cytosol] + H+ [cytosol] + phosphate [cytosol]
   Genes: SPAP_RS09355 or SPAP_RS09365 or SPAP_RS09360 or (SPAP_RS01930 or SPAP_RS04095 or SPAP_RS09375 or SPAP_RS11620 or SPAP_RS07640)

12. L-alanyl-L-histidine transport via ABC system
   L-alanyl-L-histidine [extracellular space] + ATP [cytosol] + H2O [cytosol] → ADP [cytosol] + L-alanyl-L-histidine [cytosol] + H+ [cytosol] + phosphate [cytosol]
   Genes: SPAP_RS09355 or SPAP_RS09365 or SPAP_RS09360 or (SPAP_RS09375 or SPAP_RS07640 or SPAP_RS11620 or SPAP_RS04095 or SPAP_RS01930)

13. L-alanyl-L-leucine transport via ABC system
   L-alanyl-L-leucine [extracellular space] + ATP [cytosol] + H2O [cytosol] → ADP [cytosol] + L-alanyl-L-leucine [cytosol] + H+ [cytosol] + phosphate [cytosol]
   Genes: SPAP_RS09355 or SPAP_RS09365 or SPAP_RS09360 or (SPAP_RS04095 or SPAP_RS01930 or SPAP_RS07640 or SPAP_RS09375 or SPAP_RS11620)

14. L-alanyl-L-threonine transport via ABC system
   L-alanyl-L-threonine [extracellular space] + ATP [cytosol] + H2O [cytosol] → ADP [cytosol] + L-alanyl-L-threonine [cytosol] + H+ [cytosol] + phosphate [cytosol]
   Genes: SPAP_RS09355 or SPAP_RS09365 or SPAP_RS09360 or (SPAP_RS07640 or SPAP_RS09375 or SPAP_RS11620 or SPAP_RS04095 or SPAP_RS01930)

15. L-Alanine Reversible Transport via Proton Symport
   L-alanine [extracellular space] + H+ [extracellular space] ⇌ L-alanine [cytosol] + H+ [cytosol]

16. arbutin transport via PEP:Pyr PTS
   Arbutin [extracellular space] + Phosphoenolpyruvate [cytosol] → Arbutin 6-phosphate [cytosol] + Pyruvate [cytosol]
   Genes: SPAP_RS02820 and unknown gene and SPAP_RS05960 and SPAP_RS02820 and SPAP_RS02820

17. L-arabinose transport via ABC system, EC 3.6.3.17
   L-arabinose [extracellular space] + ATP [cytosol] + H2O [cytosol] → ADP [cytosol] + L-arabinose [cytosol] + H+ [cytosol] + phosphate [cytosol]
   Genes: ((SPAP_RS09395 or SPAP_RS00670) and (SPAP_RS09390 or SPAP_RS08850) and SPAP_RS09400) or SPAP_RS07905

18. L-arginine transport via ABC system, EC 3.6.3.21
   L-arginine [extracellular space] + ATP [cytosol] + H2O [cytosol] → ADP [cytosol] + L-arginine [cytosol] + H+ [cytosol] + phosphate [cytosol]
   Genes: 574093.3.489_30.peg or 574093.3.845_30.peg

19. Y+Lat2 Utilized Transport
   L-arginine [extracellular space] + Ornithine [cytosol] ⇌ L-arginine [cytosol] + Ornithine [extracellular space]
   Genes: 574093.3.2289.peg

20. L arginine transport in via proton symport
   L-arginine [extracellular space] + H+ [extracellular space] → L-arginine [cytosol] + H+ [cytosol]

21. L-asparagine reversible transport via proton symport
   L-asparagine [extracellular space] + H+ [extracellular space] ⇌ L-asparagine [cytosol] + H+ [cytosol]

22. L-aspartate reversible transport via proton symport
   L-aspartate [extracellular space] + H+ [extracellular space] ⇌ L-aspartate [cytosol] + H+ [cytosol]

23. Biotin transport via ABC system
   ATP [cytosol] + Biotin [extracellular space] + H2O [cytosol] → ADP [cytosol] + Biotin [cytosol] + H+ [cytosol] + phosphate [cytosol]
   Genes: 574093.3.809_16.peg

24. Calcium transport via proton antiport, irreversible
   calcium(2+) [extracellular space] + H+ [cytosol] → calcium(2+) [cytosol] + H+ [extracellular space]

25. cadmium transport out via ABC system, EC 3.6.3.3, 3.6.3.46
   ATP [cytosol] + Cadmium [cytosol] + H2O [cytosol] → ADP [cytosol] + Cadmium [extracellular space] + H+ [cytosol] + phosphate [cytosol]
   Genes: SPAP_RS10625 or SPAP_RS03505

26. cadmium transport out via antiport, reversible
   Cadmium [cytosol] + H+ [extracellular space] + potassium [extracellular space] ⇌ Cadmium [extracellular space] + H+ [cytosol] + potassium [cytosol]
   Genes: SPAP_RS09195

27. potassium transport via uniport reversible (facilitated diffusion)
   potassium [extracellular space] ⇌ potassium [cytosol]

28. potassium proton antiporter irreversible
   H+ [extracellular space] + potassium [cytosol] → H+ [cytosol] + potassium [extracellular space]
   Genes: (SPAP_RS00605 or SPAP_RS02395) or (SPAP_RS02400 or SPAP_RS00610)

29. Zinc transport out via antiport
   H+ [extracellular space] + potassium [extracellular space] + Zinc [cytosol] ⇌ H+ [cytosol] + potassium [cytosol] + Zinc [extracellular space]
   Genes: SPAP_RS09195

30. zinc transport via ABC system, EC 3.6.3.5
   ATP [cytosol] + H2O [cytosol] + Zinc [extracellular space] → ADP [cytosol] + H+ [cytosol] + phosphate [cytosol] + Zinc [cytosol]
   Genes: SPAP_RS10980 and SPAP_RS10975 and unknown gene

31. cellobiose transport via PEPPyr PTS
   cellobiose [extracellular space] + Phosphoenolpyruvate [cytosol] → 6-Phospho-beta-D-glucosyl-(1,4)-D-glucose [cytosol] + Pyruvate [cytosol]
   Genes: ((SPAP_RS01465 or SPAP_RS08940 or SPAP_RS02370 or SPAP_RS10150) and (SPAP_RS01455 or SPAP_RS08925 or SPAP_RS10160)) or (SPAP_RS08930 or SPAP_RS10155 or SPAP_RS01460)

32. L-cysteinylglycine transport via ABC system
   ATP [cytosol] + L-cysteinylglycine [extracellular space] + H2O [cytosol] → ADP [cytosol] + L-cysteinylglycine [cytosol] + H+ [cytosol] + phosphate [cytosol]
   Genes: SPAP_RS09355 or SPAP_RS09365 or SPAP_RS09360 or (SPAP_RS09375 or SPAP_RS11620 or SPAP_RS07640 or SPAP_RS04095 or SPAP_RS01930)

33. CO2 Transporter via Diffusion
   CO2 [extracellular space] ⇌ CO2 [cytosol]

34. cobalt transport in/out via permease (no H+)
   Co2+ [cytosol] ⇌ Co2+ [extracellular space]
   Genes: SPAP_RS01165 or SPAP_RS08710

35. L-cysteine transport via ABC system, EC 3.6.3.21
   ATP [cytosol] + L-cysteine [extracellular space] + H2O [cytosol] → ADP [cytosol] + L-cysteine [cytosol] + H+ [cytosol] + phosphate [cytosol]
   Genes: 574093.3.1573_20.peg or 574093.3.222_19.peg or 574093.3.644_19.peg

36. M-diaminopimelic acid ABC transport
   meso-2,6-Diaminoheptanedioate [extracellular space] + ATP [cytosol] + H2O [cytosol] → meso-2,6-Diaminoheptanedioate [cytosol] + ADP [cytosol] + H+ [cytosol] + phosphate [cytosol]

37. Gemcitabine (2,2-difluorodeoxycytidine) Purine nucleoside ABC transporter
   ATP [cytosol] + Gemcitabine [extracellular space] + H2O [cytosol] → ADP [cytosol] + Gemcitabine [cytosol] + H+ [cytosol] + phosphate [cytosol]
   Genes: 574093.3.869_23.peg or 574093.3.870_24.peg or 574093.3.871_25.peg

38. 2,2-Difluorodeoxyuridine export
   2,2-Difluorodeoxyuridine [cytosol] → 2,2-Difluorodeoxyuridine [extracellular space]
   Genes: 574093.3.869_23.peg or 574093.3.870_24.peg or 574093.3.871_25.peg

39. dpcoa[c] transporter
   Dephospho-CoA [extracellular space] + 2 H+ [extracellular space] ⇌ Dephospho-CoA [cytosol] + 2 H+ [cytosol]

40. ethanol reversible transport via proton symport
   Ethanol [extracellular space] + H+ [extracellular space] ⇌ Ethanol [cytosol] + H+ [cytosol]

41. iron (II) transport via ABC system
   ATP [cytosol] + Fe2+ [extracellular space] + H2O [cytosol] → ADP [cytosol] + Fe2+ [cytosol] + H+ [cytosol] + phosphate [cytosol]

42. iron (III) transport via ABC system, EC 3.6.3.30
   ATP [cytosol] + Fe3+ [extracellular space] + H2O [cytosol] → ADP [cytosol] + Fe3+ [cytosol] + H+ [cytosol] + phosphate [cytosol]

43. formate transport via diffusion
   Formate [extracellular space] ⇌ Formate [cytosol]

44. D-fructose transport via PEP:Pyr PTS
   D-Fructose [extracellular space] + Phosphoenolpyruvate [cytosol] → D-Fructose 1-phosphate [cytosol] + Pyruvate [cytosol]
   Genes: SPAP_RS04220 and unknown gene and SPAP_RS05960 and SPAP_RS04220 and SPAP_RS04220

45. Transport of D-Fructose via Uniport
   D-Fructose [extracellular space] ⇌ D-Fructose [cytosol]

46. Galactitol transport via PEP:Pyr PTS
   galactitol [extracellular space] + Phosphoenolpyruvate [cytosol] → Galactitol 1-phosphate [cytosol] + Pyruvate [cytosol]
   Genes: unknown genes and SPAP_RS05960 and unknown gene

47. D-galactose transport via ABC system, EC 3.6.3.17
   ATP [cytosol] + D-Galactose [extracellular space] + H2O [cytosol] → ADP [cytosol] + D-Galactose [cytosol] + H+ [cytosol] + phosphate [cytosol]

48. D-glucosamine transport via PEP:Pyr PTS
   D-Glucosamine [extracellular space] + Phosphoenolpyruvate [cytosol] → D-Glucosamine 6-phosphate [cytosol] + Pyruvate [cytosol]
   Genes: unknown gene and SPAP_RS05960

49. glucuronate transport in via proton symport
   D-glucuronate [extracellular space] + H+ [extracellular space] ⇌ D-glucuronate [cytosol] + H+ [cytosol]

50. D-glucose transport via ABC system, EC 3.6.3.17
   ATP [cytosol] + D-glucose [extracellular space] + H2O [cytosol] → ADP [cytosol] + D-glucose [cytosol] + H+ [cytosol] + phosphate [cytosol]
   Genes: (SPAP_RS09400 and (SPAP_RS09395 or SPAP_RS00670) and (SPAP_RS08850 or SPAP_RS09390)) or SPAP_RS07905

51. D-glucose transport via PEP:Pyr PTS
   D-glucose [extracellular space] + Phosphoenolpyruvate [cytosol] → D-Glucose 6-phosphate [cytosol] + Pyruvate [cytosol]
   Genes: (SPAP_RS05960 and unknown genes or (SPAP_RS03640 and SPAP_RS03640)

52. L-glutamine transport via ABC system, EC 3.6.3.21
   ATP [cytosol] + L-glutamine [extracellular space] + H2O [cytosol] → ADP [cytosol] + L-glutamine [cytosol] + H+ [cytosol] + phosphate [cytosol]
   Genes: 574093.3.1332_24.peg

53. L-glutamate transport via proton symport, reversible
   L-glutamate [extracellular space] + H+ [extracellular space] ⇌ L-glutamate [cytosol] + H+ [cytosol]

54. Glycyl-L-asparagine transport via ABC system
   ATP [cytosol] + Glycyl-L-asparagine [extracellular space] + H2O [cytosol] → ADP [cytosol] + Glycyl-L-asparagine [cytosol] + H+ [cytosol] + phosphate [cytosol]
   Genes: SPAP_RS09355 or SPAP_RS09365 or SPAP_RS09360 or (SPAP_RS01930 or SPAP_RS04095 or SPAP_RS09375 or SPAP_RS07640 or SPAP_RS11620)

55. Glycyl-L-aspartate transport via ABC system
   ATP [cytosol] + Glycyl-L-aspartate [extracellular space] + H2O [cytosol] → ADP [cytosol] + Glycyl-L-aspartate [cytosol] + H+ [cytosol] + phosphate [cytosol]
   Genes: SPAP_RS09355 or SPAP_RS09365 or SPAP_RS09360 or (SPAP_RS01930 or SPAP_RS04095 or SPAP_RS07640 or SPAP_RS09375 or SPAP_RS11620)

56. Glycine betaine transport via ABC system
   ATP [cytosol] + glycine betaine [extracellular space] + H2O [cytosol] → ADP [cytosol] + glycine betaine [cytosol] + H+ [cytosol] + phosphate [cytosol]
   Genes: SPAP_RS09215 or SPAP_RS09210

57. Gly-Cys ABC transporter
   ATP [cytosol] + Gly-Cys [extracellular space] + H2O [cytosol] → ADP [cytosol] + Gly-Cys [cytosol] + H+ [cytosol] + phosphate [cytosol]
   Genes: SPAP_RS09355 or SPAP_RS09365 or SPAP_RS09360 or (SPAP_RS04095 or SPAP_RS01930 or SPAP_RS11620 or SPAP_RS09375 or SPAP_RS07640)

58. Glycerol Transport via Channel
   Glycerol [cytosol] ⇌ Glycerol [extracellular space]
   Genes: SPAP_RS11015

59. Glycyl-L-glutamine transport via ABC system
   ATP [cytosol] + Glycyl-L-glutamine [extracellular space] + H2O [cytosol] → ADP [cytosol] + Glycyl-L-glutamine [cytosol] + H+ [cytosol] + phosphate [cytosol]
   Genes: SPAP_RS09355 or SPAP_RS09365 or SPAP_RS09360 or (SPAP_RS09375 or SPAP_RS07640 or SPAP_RS11620 or SPAP_RS04095 or SPAP_RS01930)

60. Glycyl-L-glutamate transport via ABC system
   ATP [cytosol] + Glycyl-L-glutamate [extracellular space] + H2O [cytosol] → ADP [cytosol] + Glycyl-L-glutamate [cytosol] + H+ [cytosol] + phosphate [cytosol]
   Genes: SPAP_RS09355 or SPAP_RS09365 or SPAP_RS09360 or (SPAP_RS09375 or SPAP_RS11620 or SPAP_RS07640 or SPAP_RS04095 or SPAP_RS01930)

61. Transport of Glycylleucine by the Apical Pept1 Amino Acid Transporters
   Glycylleucine [extracellular space] + H+ [extracellular space] → Glycylleucine [cytosol] + H+ [cytosol]
   Genes: SPAP_RS09355 or SPAP_RS09365 or SPAP_RS09360 or (SPAP_RS04095 or SPAP_RS01930 or SPAP_RS07640 or SPAP_RS09375 or SPAP_RS11620)

62. Glycyl-L-methionine transport via ABC system
   ATP [cytosol] + Glycyl-L-methionine [extracellular space] + H2O [cytosol] → ADP [cytosol] + Glycyl-L-methionine [cytosol] + H+ [cytosol] + phosphate [cytosol]
   Genes: SPAP_RS09355 or SPAP_RS09365 or SPAP_RS09360 or (SPAP_RS01930 or SPAP_RS04095 or SPAP_RS11620 or SPAP_RS09375 or SPAP_RS07640)

63. Glycyl-L-phenylalanine transport via ABC system
   ATP [cytosol] + Glycylphenylalanine [extracellular space] + H2O [cytosol] → ADP [cytosol] + Glycylphenylalanine [cytosol] + H+ [cytosol] + phosphate [cytosol]
   Genes: SPAP_RS09355 or SPAP_RS09365 or SPAP_RS09360 or (SPAP_RS09375 or SPAP_RS07640 or SPAP_RS11620 or SPAP_RS04095 or SPAP_RS01930)

64. Glycyl-L-proline transport via ABC system
   ATP [cytosol] + Glycylproline [extracellular space] + H2O [cytosol] → ADP [cytosol] + Glycylproline [cytosol] + H+ [cytosol] + phosphate [cytosol]
   Genes: SPAP_RS09355 or SPAP_RS09365 or SPAP_RS09360 or (SPAP_RS09375 or SPAP_RS07640 or SPAP_RS11620 or SPAP_RS04095 or SPAP_RS01930)

65. Glycyl-L-tyrosine transport via ABC system
   ATP [cytosol] + Glycyl-L-tyrosine [extracellular space] + H2O [cytosol] → ADP [cytosol] + Glycyl-L-tyrosine [cytosol] + H+ [cytosol] + phosphate [cytosol]
   Genes: SPAP_RS09355 or SPAP_RS09365 or SPAP_RS09360 or (SPAP_RS09375 or SPAP_RS07640 or SPAP_RS11620 or SPAP_RS04095 or SPAP_RS01930)

66. H2O Transport via Diffusion
   H2O [extracellular space] ⇌ H2O [cytosol]

67. Heme transport via ABC system, EC 3.6.3.41
   ATP [cytosol] + H2O [cytosol] + Protoheme [extracellular space] → ADP [cytosol] + H+ [cytosol] + Protoheme [cytosol] + phosphate [cytosol]

68. Mercury (Hg+2) ABC transporter
   ATP [cytosol] + H2O [cytosol] + Hg2+ [cytosol] → ADP [cytosol] + H+ [cytosol] + Hg2+ [extracellular space] + phosphate [cytosol]
   Genes: SPAP_RS10625 or SPAP_RS03505

69. L-histidine reversible transport via proton symport
   H+ [extracellular space] + L-histidine [extracellular space] ⇌ H+ [cytosol] + L-histidine [cytosol]

70. Hydroxymethylpyrimidine transport via ABC
   4-Amino-5-hydroxymethyl-2-methylpyrimidine [extracellular space] + ATP [cytosol] + H2O [cytosol] → 4-Amino-5-hydroxymethyl-2-methylpyrimidine [cytosol] + ADP [cytosol] + H+ [cytosol] + phosphate [cytosol]
   Genes: 574093.3.743_26.peg or 574093.3.744_29.peg

71. L-isoleucine transport via ABC system
   ATP [cytosol] + H2O [cytosol] + L-isoleucine [extracellular space] → ADP [cytosol] + H+ [cytosol] + L-isoleucine [cytosol] + phosphate [cytosol]
   Genes: 574093.3.772_22.peg or 574093.3.774_23.peg or 574093.3.775_26.peg or 574093.3.776_25.peg or 574093.3.777_24.peg

72. Transport of L-Isoleucine  via Diffusion
   L-isoleucine [extracellular space] ⇌ L-isoleucine [cytosol]
   Genes: 574093.3.220_29.peg

73. L isoleucine transport in via proton symport
   H+ [extracellular space] + L-isoleucine [extracellular space] → H+ [cytosol] + L-isoleucine [cytosol]
   Genes: SPAP_RS03035

74. Transport of L-Isoleucine  via Sodium Symport
   L-isoleucine [extracellular space] + Sodium [extracellular space] → L-isoleucine [cytosol] + Sodium [cytosol]
   Genes: 574093.3.652_27.peg

75. Inulin import through ABC transport system
   ATP [cytosol] + H2O [cytosol] + Chicory inulin [extracellular space] → ADP [cytosol] + H+ [cytosol] + Chicory inulin [cytosol] + phosphate [cytosol]

76. Lactose transport via PEP:Pyr PTS, EC 2.8.3.1
   Lactose [extracellular space] + Phosphoenolpyruvate [cytosol] → Lactose 6-phosphate [cytosol] + Pyruvate [cytosol]
   Genes: (SPAP_RS02390 or SPAP_RS06000) or (SPAP_RS02380 or SPAP_RS06005) or (SPAP_RS02390 or SPAP_RS06000)

77. L-leucine transport via ABC system
   ATP [cytosol] + H2O [cytosol] + L-leucine [extracellular space] → ADP [cytosol] + H+ [cytosol] + L-leucine [cytosol] + phosphate [cytosol]
   Genes: 574093.3.772_22.peg or 574093.3.774_23.peg or 574093.3.775_26.peg or 574093.3.776_25.peg or 574093.3.777_24.peg

78. L-leucine reversible transport via proton symport
   H+ [extracellular space] + L-leucine [extracellular space] ⇌ H+ [cytosol] + L-leucine [cytosol]
   Genes: SPAP_RS03035

79. Transport of L-Leucine via Sodium Symport
   L-leucine [extracellular space] + Sodium [extracellular space] → L-leucine [cytosol] + Sodium [cytosol]
   Genes: 574093.3.652_27.peg

80. L-lysine reversible transport via proton symport
   H+ [extracellular space] + L-lysine [extracellular space] ⇌ H+ [cytosol] + L-lysine [cytosol]
   Genes: 574093.3.488_23.peg

81. L-Lactate Reversible Transport via Proton Symport
   H+ [extracellular space] + L-lactate [extracellular space] ⇌ H+ [cytosol] + L-lactate [cytosol]

82. maltohexaose transport via ABC system
   ATP [cytosol] + H2O [cytosol] + Maltohexaose [extracellular space] → ADP [cytosol] + H+ [cytosol] + Maltohexaose [cytosol] + phosphate [cytosol]
   Genes: SPAP_RS10675 or SPAP_RS10665

83. Maltotriose transport via ABC system, EC 3.6.3
   ATP [cytosol] + H2O [cytosol] + maltotriose [extracellular space] → ADP [cytosol] + H+ [cytosol] + maltotriose [cytosol] + phosphate [cytosol]
   Genes: SPAP_RS10675 and unknown gene and SPAP_RS10665 and unknown gene

84. maltose transport via ABC system, EC 3.6.3.19
   ATP [cytosol] + H2O [cytosol] + Maltose [extracellular space] → ADP [cytosol] + H+ [cytosol] + Maltose [cytosol] + phosphate [cytosol]
   Genes: ((SPAP_RS00670 or SPAP_RS09395) and (SPAP_RS08850 or SPAP_RS09390) and SPAP_RS09400) or SPAP_RS07905 or (unknown gene and SPAP_RS10665 and SPAP_RS10675)

85. maltose transport via PEP:Pyr PTS
   Maltose [extracellular space] + Phosphoenolpyruvate [cytosol] → Maltose 6-phosphate [cytosol] + Pyruvate [cytosol]
   Genes: SPAP_RS05960 and unknown gene and SPAP_RS03640 and SPAP_RS03640

86. mannotriose transport via ABC transporter
   ATP [cytosol] + H2O [cytosol] + mannotriose (beta-1,4) [extracellular space] → ADP [cytosol] + H+ [cytosol] + mannotriose (beta-1,4) [cytosol] + phosphate [cytosol]

87. D-mannose transport via PEP:Pyr PTS
   D-Mannose [extracellular space] + Phosphoenolpyruvate [cytosol] → D-Mannose 6-phosphate [cytosol] + Pyruvate [cytosol]
   Genes: (SPAP_RS01620 or SPAP_RS10930) or ((SPAP_RS01625 or SPAP_RS10935) and SPAP_RS01630 and SPAP_RS01630 and unknown gene and SPAP_RS05960)

88. L-methionyl-L-alanine transport via ABC system
   ATP [cytosol] + H2O [cytosol] + L-methionyl-L-alanine [extracellular space] → ADP [cytosol] + H+ [cytosol] + L-methionyl-L-alanine [cytosol] + phosphate [cytosol]
   Genes: SPAP_RS09355 or SPAP_RS09365 or SPAP_RS09360 or (SPAP_RS04095 or SPAP_RS01930 or SPAP_RS11620 or SPAP_RS09375 or SPAP_RS07640)

89. D-methionine transport via ABC system
   ATP [cytosol] + H2O [cytosol] + D-Methionine [extracellular space] → ADP [cytosol] + H+ [cytosol] + D-Methionine [cytosol] + phosphate [cytosol]
   Genes: SPAP_RS01065 and unknown gene and SPAP_RS01050

90. L-methionine S-oxide transport via ABC system
   ATP [cytosol] + H2O [cytosol] + L-Methionine Sulfoxide [extracellular space] → ADP [cytosol] + H+ [cytosol] + L-Methionine Sulfoxide [cytosol] + phosphate [cytosol]
   Genes: unknown gene and SPAP_RS01065 and SPAP_RS01050

91. L-methionine R-oxide transport via ABC system
   ATP [cytosol] + H2O [cytosol] + L-methionine-R-sulfoxide [extracellular space] → ADP [cytosol] + H+ [cytosol] + L-methionine-R-sulfoxide [cytosol] + phosphate [cytosol]
   Genes: SPAP_RS01065 and unknown gene and SPAP_RS01050

92. L-methionine transport via ABC system
   ATP [cytosol] + H2O [cytosol] + L-methionine [extracellular space] → ADP [cytosol] + H+ [cytosol] + L-methionine [cytosol] + phosphate [cytosol]
   Genes: 574093.3.1410_23.peg or 574093.3.1411_23.peg or 574093.3.2005_23.peg or 574093.3.2077_23.peg or 574093.3.223_25.peg or 574093.3.226_24.peg or 574093.3.514_26.peg or 574093.3.516_27.peg or 574093.3.517_28.peg or 574093.3.720_23.peg

93. Menaquinone secretion (menaquinone 7)
   Menaquinone 7 [extracellular space] → Menaquinone 7 [cytosol]

94. mannitol transport via PEP:Pyr PTS
   D-Mannitol [extracellular space] + Phosphoenolpyruvate [cytosol] → D-Mannitol 1-phosphate [cytosol] + Pyruvate [cytosol]
   Genes: unknown genes and SPAP_RS05960 and unknown genes

95. manganese transport via ABC system, EC 3.6.3.35
   ATP [cytosol] + H2O [cytosol] + Mn2+ [extracellular space] → ADP [cytosol] + H+ [cytosol] + Mn2+ [cytosol] + phosphate [cytosol]
   Genes: SPAP_RS08180 and unknown gene and SPAP_RS08175 and SPAP_RS08185

96. Nicotinic acid transport in via ABC transporter
   ATP [cytosol] + H2O [cytosol] + Nicotinate [extracellular space] → ADP [cytosol] + H+ [cytosol] + Nicotinate [cytosol] + phosphate [cytosol]
   Genes: 574093.3.1324.peg

97. Sodium Proton Antiporter (H:Na Is 1:1)
   H+ [extracellular space] + Sodium [cytosol] ⇌ H+ [cytosol] + Sodium [extracellular space]
   Genes: SPAP_RS03190 or (SPAP_RS03190 and unknown gene)

98. Nicotinamide transport by proton symport reversible
   H+ [cytosol] + Nicotinamide [cytosol] ⇌ H+ [extracellular space] + Nicotinamide [extracellular space]

99. Transport of Ammonium ion, EC 3.2.1.18
   Ammonium [extracellular space] ⇌ Ammonium [cytosol]

100. NMN permease
   NMN [extracellular space] → NMN [cytosol]
   Genes: 574093.3.1974_8.peg

101. O2 transport in via diffusion
   O2 [extracellular space] → O2 [cytosol]

102. Lead (Pb+2) ABC transporter
   ATP [cytosol] + H2O [cytosol] + Lead [cytosol] → ADP [cytosol] + H+ [cytosol] + Lead [extracellular space] + phosphate [cytosol]
   Genes: SPAP_RS03505 or SPAP_RS10625

103. phosphate transport via ABC system, EC 3.6.3.27
   ATP [cytosol] + H2O [cytosol] + phosphate [extracellular space] → ADP [cytosol] + H+ [cytosol] + 2 phosphate [cytosol]
   Genes: (SPAP_RS07040 or SPAP_RS10550) and (SPAP_RS07025 or SPAP_RS07030 or SPAP_RS10560) and (SPAP_RS10555 or SPAP_RS07035) and (SPAP_RS10545 or SPAP_RS07045)

104. PIt7ir
   3 Sodium [extracellular space] + phosphate [extracellular space] → 3 Sodium [cytosol] + phosphate [cytosol]
   Genes: SPAP_RS02470

105. Pantothenate transport via ECF transporter
   ATP [cytosol] + H2O [cytosol] + (R)-Pantothenate [extracellular space] → ADP [cytosol] + H+ [cytosol] + phosphate [cytosol] + (R)-Pantothenate [cytosol]
   Genes: 574093.3.1323.peg

106. L-proline transport via ABC system
   ATP [cytosol] + H2O [cytosol] + L-proline [extracellular space] → ADP [cytosol] + H+ [cytosol] + phosphate [cytosol] + L-proline [cytosol]
   Genes: SPAP_RS09215 or SPAP_RS09210

107. Pyridoxine transport via ECF transporter
   ATP [cytosol] + H2O [cytosol] + Pyridoxine [extracellular space] → ADP [cytosol] + H+ [cytosol] + phosphate [cytosol] + Pyridoxine [cytosol]
   Genes: 574093.3.1710_18.peg

108. Ubiquinone-8 uptake via ABC transporter
   ATP [cytosol] + H2O [cytosol] + Ubiquinone-8 [extracellular space] → ADP [cytosol] + H+ [cytosol] + phosphate [cytosol] + Ubiquinone-8 [cytosol]

109. raffinose transport via ABC system (import)
   ATP [cytosol] + H2O [cytosol] + Raffinose [extracellular space] → ADP [cytosol] + H+ [cytosol] + phosphate [cytosol] + Raffinose [cytosol]

110. riboflavin transport in via proton symport reversible
   H+ [extracellular space] + Riboflavin [extracellular space] ⇌ H+ [cytosol] + Riboflavin [cytosol]
   Genes: SPAP_RS02435

111. salicin transport via PEP:Pyr PTS
   Phosphoenolpyruvate [cytosol] + Salicin [extracellular space] → Pyruvate [cytosol] + Salicin 6-phosphate [cytosol]
   Genes: SPAP_RS02820 and SPAP_RS02820 and SPAP_RS05960 and unknown gene and SPAP_RS02820

112. D sorbitol transport via PEPPyr PTS
   Phosphoenolpyruvate [cytosol] + D-glucitol [extracellular space] → Pyruvate [cytosol] + D-Sorbitol 6-phosphate [cytosol]
   Genes: unknown genes and SPAP_RS05960 and unknown gene

113. sulfate transport in via proton symport
   H+ [extracellular space] + sulfate [extracellular space] ⇌ H+ [cytosol] + sulfate [cytosol]

114. spermidine transport via ABC system, EC 3.6.3.31
   ATP [cytosol] + H2O [cytosol] + Spermidine [extracellular space] → ADP [cytosol] + H+ [cytosol] + phosphate [cytosol] + Spermidine [cytosol]
   Genes: SPAP_RS06990 and SPAP_RS06975 and unknown gene and SPAP_RS06985 and SPAP_RS06980 and unknown genes

115. stachyose transport via ABC system (import)
   ATP [cytosol] + H2O [cytosol] + Stachyose [extracellular space] → ADP [cytosol] + H+ [cytosol] + phosphate [cytosol] + Stachyose [cytosol]

116. succinate transport via proton symport
   H+ [extracellular space] + Succinate [extracellular space] ⇌ H+ [cytosol] + Succinate [cytosol]

117. sucrose transport via PEP:Pyr PTS, EC 2.7.1.69
   Phosphoenolpyruvate [cytosol] + Sucrose [extracellular space] → Pyruvate [cytosol] + Sucrose 6-phosphate [cytosol]
   Genes: unknown gene and SPAP_RS05960 and SPAP_RS08560 and SPAP_RS08560

118. thiamine transport via ABC system
   ATP [cytosol] + H2O [cytosol] + Thiamin [extracellular space] → ADP [cytosol] + H+ [cytosol] + phosphate [cytosol] + Thiamin [cytosol]
   Genes: 574093.3.2336_25.peg or 574093.3.2337_43.peg or 574093.3.2338_44.peg

119. L-threonine reversible transport via proton symport
   H+ [extracellular space] + L-threonine [extracellular space] ⇌ H+ [cytosol] + L-threonine [cytosol]

120. Trimethylamine N-oxide transport via proton symport, reversible
   H+ [extracellular space] + Trimethylamine N-oxide [extracellular space] ⇌ H+ [cytosol] + Trimethylamine N-oxide [cytosol]

121. Trimethylamine transport via proton symport, reversible
   H+ [extracellular space] + trimethylamine [extracellular space] ⇌ H+ [cytosol] + trimethylamine [cytosol]

122. trehalose transport via PEP:Pyr PTS, EC 2.7.1.69
   Phosphoenolpyruvate [cytosol] + Trehalose [extracellular space] → Pyruvate [cytosol] + alpha,alpha-Trehalose 6-phosphate [cytosol]
   Genes: SPAP_RS05960 and unknown gene and SPAP_RS09330 and SPAP_RS09330

123. uracil transport in via proton symport
   H+ [extracellular space] + uracil [extracellular space] → H+ [cytosol] + uracil [cytosol]
   Genes: SPAP_RS06485

124. L-valine transport via ABC system
   ATP [cytosol] + H2O [cytosol] + L-valine [extracellular space] → ADP [cytosol] + H+ [cytosol] + phosphate [cytosol] + L-valine [cytosol]
   Genes: 574093.3.772_22.peg or 574093.3.774_23.peg or 574093.3.775_26.peg or 574093.3.776_25.peg or 574093.3.777_24.peg

125. L-Valine Transport via Diffusion (Extracellular to Cytosol)
   L-valine [extracellular space] ⇌ L-valine [cytosol]
   Genes: 574093.3.220_29.peg

126. L valine transport in via proton symport
   H+ [extracellular space] + L-valine [extracellular space] → H+ [cytosol] + L-valine [cytosol]
   Genes: SPAP_RS03035

127. L-Valine Transport in via Sodium Symport
   Sodium [extracellular space] + L-valine [extracellular space] → Sodium [cytosol] + L-valine [cytosol]
   Genes: 574093.3.652_27.peg

128. xanthine transport in via proton symport
   H+ [extracellular space] + Xanthine [extracellular space] → H+ [cytosol] + Xanthine [cytosol]
   Genes: 574093.3.1962.peg

129. D-xylose transport via ABC system
   ATP [cytosol] + H2O [cytosol] + aldehydo-D-xylose [extracellular space] → ADP [cytosol] + H+ [cytosol] + phosphate [cytosol] + aldehydo-D-xylose [cytosol]

130. Free Diffusion
   formaldehyde [extracellular space] ⇌ formaldehyde [cytosol]

131. Major Facilitator(MFS) TCDB:2.A.1.14.6
   Chloride [extracellular space] ⇌ Chloride [cytosol]

132. 7-Aminoclonazepam transport, reversible, hypothetical reaction
   7-Aminoclonazepam [extracellular space] ⇌ 7-Aminoclonazepam [cytosol]

133. 7-Amino Nitrozepam transport, reversible, hypothetical reaction
   7-Amino Nitrozepam [extracellular space] ⇌ 7-Amino Nitrozepam [cytosol]

134. Chloramphenicol transport, reversible, hypothetical reaction
   Chloramphenicol [extracellular space] ⇌ Chloramphenicol [cytosol]

135. Clonazepam transport, reversible, hypothetical reaction
   Clonazepam [extracellular space] ⇌ Clonazepam [cytosol]

136. Nitrosochloramphenicol transport, reversible, hypothetical reaction
   Nitrosochloramphenicol [extracellular space] ⇌ Nitrosochloramphenicol [cytosol]

137. Nitrazepam transport, reversible, hypothetical reaction
   Nitrazepam, Benzalin, Neozepam [extracellular space] ⇌ Nitrazepam, Benzalin, Neozepam [cytosol]

138. Copper transport via ABC system, EC 3.6.3.4
   ATP [cytosol] + Cu2+ [extracellular space] + H2O [cytosol] → ADP [cytosol] + Cu2+ [cytosol] + H+ [cytosol] + phosphate [cytosol]
   Genes: SPAP_RS03505 or SPAP_RS10625

139. Copper export via ATPase, EC 3.6.3, 3.6.3.4
   ATP [cytosol] + Cu2+ [cytosol] + H2O [cytosol] → ADP [cytosol] + Cu2+ [extracellular space] + H+ [cytosol] + phosphate [cytosol]
   Genes: SPAP_RS10625 or SPAP_RS03505

140. Folate Transport by ABCa11
   ATP [cytosol] + Folate [cytosol] + H2O [cytosol] → ADP [cytosol] + Folate [extracellular space] + H+ [cytosol] + phosphate [cytosol]
   Genes: 574093.3.2358_26.peg or 574093.3.2359_27.peg or 574093.3.2360_27.peg

141. Folate Transport via Proton Symport
   Folate [extracellular space] + H+ [extracellular space] ⇌ Folate [cytosol] + H+ [cytosol]

142. magnesium transport via ABC system, EC 3.6.3.2
   ATP [cytosol] + H2O [cytosol] + magnesium [extracellular space] → ADP [cytosol] + H+ [cytosol] + magnesium [cytosol] + phosphate [cytosol]

143. magnesium transport in/out via permease (no H+)
   magnesium [cytosol] ⇌ magnesium [extracellular space]
   Genes: SPAP_RS01165 or SPAP_RS08710

144. Putrescine-ABC transport, EC 3.6.3.31
   ATP [cytosol] + H2O [cytosol] + Putrescine [extracellular space] → ADP [cytosol] + H+ [cytosol] + phosphate [cytosol] + Putrescine [cytosol]
   Genes: SPAP_RS06975 and unknown gene and SPAP_RS06985 and SPAP_RS06990 and SPAP_RS06980 and unknown genes

145. putrescine excretion (cytosol to extracellular)
   Putrescine [cytosol] → Putrescine [extracellular space]

Genes: SPAP_RS08355, SPAP_RS05960, SPAP_RS09355, SPAP_RS09365, SPAP_RS09360, SPAP_RS11620, SPAP_RS09375, SPAP_RS07640, SPAP_RS04095, SPAP_RS01930, SPAP_RS02820, SPAP_RS09395, SPAP_RS00670, SPAP_RS09390, SPAP_RS08850, SPAP_RS09400, SPAP_RS07905, 574093.3.489_30.peg, 574093.3.845_30.peg, 574093.3.809_16.peg, SPAP_RS10625, SPAP_RS03505, SPAP_RS09195, SPAP_RS01465, SPAP_RS08940, SPAP_RS02370, SPAP_RS10150, SPAP_RS01455, SPAP_RS08925, SPAP_RS10160, SPAP_RS08930, SPAP_RS10155, SPAP_RS01460, SPAP_RS01165, SPAP_RS08710, 574093.3.1573_20.peg, 574093.3.222_19.peg, 574093.3.644_19.peg, 574093.3.869_23.peg, 574093.3.870_24.peg, 574093.3.871_25.peg, 574093.3.2358_26.peg, 574093.3.2359_27.peg, 574093.3.2360_27.peg, SPAP_RS04220, SPAP_RS03640, 574093.3.1332_24.peg, SPAP_RS09215, SPAP_RS09210, SPAP_RS11015, 574093.3.743_26.peg, 574093.3.744_29.peg, 574093.3.772_22.peg, 574093.3.774_23.peg, 574093.3.775_26.peg, 574093.3.776_25.peg, 574093.3.777_24.peg, SPAP_RS03035, 574093.3.652_27.peg, 574093.3.220_29.peg, SPAP_RS00605, SPAP_RS02395, SPAP_RS02400, SPAP_RS00610, SPAP_RS02390, SPAP_RS06000, SPAP_RS02380, SPAP_RS06005, 574093.3.488_23.peg, SPAP_RS10675, SPAP_RS10665, SPAP_RS01620, SPAP_RS10930, SPAP_RS01625, SPAP_RS10935, SPAP_RS01630, SPAP_RS01065, SPAP_RS01050, 574093.3.1410_23.peg, 574093.3.1411_23.peg, 574093.3.2005_23.peg, 574093.3.2077_23.peg, 574093.3.223_25.peg, 574093.3.226_24.peg, 574093.3.514_26.peg, 574093.3.516_27.peg, 574093.3.517_28.peg, 574093.3.720_23.peg, SPAP_RS08180, SPAP_RS08175, SPAP_RS08185, 574093.3.1324.peg, SPAP_RS03190, 574093.3.1974_8.peg, SPAP_RS07040, SPAP_RS10550, SPAP_RS07025, SPAP_RS07030, SPAP_RS10560, SPAP_RS10555, SPAP_RS07035, SPAP_RS10545, SPAP_RS07045, SPAP_RS02470, 574093.3.1323.peg, SPAP_RS06975, SPAP_RS06985, SPAP_RS06990, SPAP_RS06980, 574093.3.1710_18.peg, SPAP_RS02435, SPAP_RS08560, 574093.3.2336_25.peg, 574093.3.2337_43.peg, 574093.3.2338_44.peg, SPAP_RS09330, SPAP_RS06485, 574093.3.1962.peg, SPAP_RS10980, SPAP_RS10975, 574093.3.2289.peg

Subsystem: Transport, extracellular